Cell Envelope Biosynthesis in an organism that the file does not name
Subsystem of OptFlux repository model iLB1027_lipid, a genome-scale metabolic model of an organism that the file does not name. It holds 19 reactions and 7 genes.
The model file names no subsystems; reactions are grouped by the subsystem or pathway that their identifiers have in BiGG, VMH, KEGG or MetaCyc, so a group may be only a fragment of its pathway.

- (2E)-butenoyl-[acyl-carrier protein] + H2O <-> (3R)-3-Hydroxybutanoyl-[acyl-carrier protein] in the chloroplast. 3-hydroxyacyl-[acyl-carrier-protein] dehydratase (n-C4:0) (EC 4.2.1.58), encoded by G_302120 or G_311309.
- H+ + Acetoacetyl-[acyl-carrier protein] + NADPH <-> (3R)-3-Hydroxybutanoyl-[acyl-carrier protein] + NADP+ in the chloroplast. 3-oxoacyl-[acyl-carrier-protein] reductase (n-C4 0) (EC 1.1.1.100), encoded by G_308273.
- H+ + 3-oxo-decanoyl-[acyl carrier protein] + NADPH <-> (3R)-3-Hydroxydecanoyl-[acyl-carrier protein] + NADP+ in the chloroplast. 3-oxoacyl-[acyl-carrier-protein] reductase (n-C10 0) (EC 1.1.1.100, 2.3.1.-, 2.3.1.85), encoded by G_308273.
- H2O + (2E)-decenoyl-[acyl-carrier protein] <-> (3R)-3-Hydroxydecanoyl-[acyl-carrier protein] in the chloroplast. 3-hydroxyacyl-[acyl-carrier-protein] dehydratase (n-C10:0) (EC 2.3.1.-, 2.3.1.85, 2.3.1.86), encoded by G_302120 or G_311309.
- H+ + 3-oxo-hexadecanoyl-[acyl carrier protein] + NADPH <-> (3R)-3-Hydroxypalmitoyl-[acyl-carrier protein] + NADP+ in the chloroplast. 3-oxoacyl-[acyl-carrier-protein] reductase (n-C16 0) (EC 1.1.1.100, 2.3.1.-, 2.3.1.85), encoded by G_308273.
- H2O + (2E)-hexadecenoyl-[acyl-carrier protein] <-> (3R)-3-Hydroxypalmitoyl-[acyl-carrier protein] in the chloroplast. 3-hydroxyacyl-[acyl-carrier-protein] dehydratase (n-C16:0) (EC 2.3.1.-, 2.3.1.85, 2.3.1.86), encoded by G_302120 or G_311309.
- H+ + NADPH + 3-oxo-octanoyl-[acyl carrier protein] <-> (3R)-3-Hydroxyoctanoyl-[acyl-carrier protein] + NADP+ in the chloroplast. 3-oxoacyl-[acyl-carrier-protein] reductase (n-C8 0) (EC 1.1.1.100, 2.3.1.-, 2.3.1.85), encoded by G_308273.
- H2O + (2E)-octenoyl-[acyl-carrier protein] <-> (3R)-3-Hydroxyoctanoyl-[acyl-carrier protein] in the chloroplast. 3-hydroxyacyl-[acyl-carrier-protein] dehydratase (n-C8:0) (EC 2.3.1.-, 2.3.1.85, 2.3.1.86), encoded by G_302120 or G_311309.
- (9Z)-hexadecenoyl-[acyl-carrier protein] + H+ + Malonyl-[acyl-carrier protein] -> CO2 + Acyl-carrier protein + 3-oxo-cis-octadec-9-enoyl-[acyl-carrier-protein] in the chloroplast. 3-oxoacyl-[acyl-carrier-protein] synthase ((11Z)-n-C18:1) (EC 2.3.1.179), encoded by G_304362 or G_309349.
- (2E)-hexenoyl-[acyl-carrier protein] + H2O <-> 3-Hydroxyhexanoyl-[acyl carrier protein] in the chloroplast. 3-hydroxyacyl-[acyl-carrier-protein] dehydratase (n-C6:0) (EC 2.3.1.-, 2.3.1.85, 2.3.1.86), encoded by G_302120 or G_311309.
- H+ + 3-oxo-hexanoyl-[acyl carrier protein] + NADPH <-> 3-Hydroxyhexanoyl-[acyl carrier protein] + NADP+ in the chloroplast. 3-oxoacyl-[acyl-carrier-protein] reductase (n-C6 0) (EC 1.1.1.100, 2.3.1.-, 2.3.1.85), encoded by G_308273.
- D-Fructose 6-phosphate + L-Glutamine -> D-Glucosamine 6-phosphate + L-Glutamate in the cytoplasm. Glutamine-fructose-6-phosphate transaminase (EC 2.6.1.16), encoded by G_306735.
- H2O + (2E)-tetradecenoyl-[acyl-carrier protein] <-> (3R)-3-Hydroxytetradecanoyl-[acyl-carrier protein] in the chloroplast. 3-hydroxyacyl-[acyl-carrier-protein] dehydratase (n-C14:0) (EC 2.3.1.-, 2.3.1.85, 2.3.1.86), encoded by G_302120 or G_311309.
- (2E)-dodecenoyl-[acyl-carrier protein] + H2O <-> 3-Hydroxydodecanoyl-[acyl carrier protein] in the chloroplast. 3-hydroxyacyl-[acyl-carrier-protein] dehydratase (n-C12:0) (EC 2.3.1.-, 2.3.1.85, 2.3.1.86), encoded by G_302120 or G_311309.
- 3-oxo-dodecanoyl-[acyl carrier protein] + H+ + NADPH <-> 3-Hydroxydodecanoyl-[acyl carrier protein] + NADP+ in the chloroplast. 3-oxoacyl-[acyl-carrier-protein] reductase (n-C12 0) (EC 1.1.1.100, 2.3.1.-, 2.3.1.85), encoded by G_308273.
- H+ + 3-oxo-octadecanoyl-[acyl carrier protein] + NADPH -> 3-Hydroxyoctadecanoyl-[acyl carrier protein] + NADP+ in the chloroplast. 3-oxoacyl-[acyl-carrier-protein] reductase (n-C18 0) (EC 1.1.1.100), encoded by G_308273.
- 3-Hydroxyoctadecanoyl-[acyl carrier protein] -> (2E)-octadecenoyl-[acyl-carrier protein] + H2O in the chloroplast. 3-hydroxyacyl-[acyl-carrier-protein] dehydratase (n-C18:0) (EC 2.3.1.-, 4.2.1.-, 4.2.1.61), encoded by G_302120 or G_311309.
- 3-oxo-tetradecanoyl-[acyl carrier protein] + H+ + NADPH -> (3R)-3-Hydroxytetradecanoyl-[acyl-carrier protein] + NADP+ in the chloroplast. 3-oxoacyl-[acyl-carrier-protein] reductase (n-C14 0) (EC 1.1.1.100, 2.3.1.-, 2.3.1.85), encoded by G_308273.
- GDP-mannose -> GDP-4-dehydro-6-deoxy-D-mannose + H2O in the cytoplasm. GDP-D-mannose dehydratase (EC 4.2.1.47), encoded by G_301349.